Pyrimidine synthesis in Escherichia coli DEC12A
Subsystem of AGORA2 Escherichia coli DEC12A, a genome-scale metabolic model of Escherichia coli DEC12A, version 2.01. It holds 23 reactions and 20 genes.

- 2 ATP + L-glutamine + H2O + Bicarbonate => 2 ADP + Carbamoyl phosphate + L-glutamate + 2 H+ + phosphate in the cytosol. Carbamoyl-Phosphate Synthase (Glutamine-Hydrolysing) (EC 6.3.5.5), encoded by 868191.3.147_4.peg or 868191.3.148_1.peg.
- L-aspartate + Carbamoyl phosphate => N-Carbamoyl-L-aspartate + H+ + phosphate in the cytosol. aspartate carbamoyltransferase (EC 2.1.3.2), encoded by 868191.3.5050_5.peg.
- (S)-dihydroorotate + H2O <=> N-Carbamoyl-L-aspartate + H+ in the cytosol. Dihydroorotase (EC 3.5.2.3), encoded by 868191.3.1267_6.peg.
- ATP + L-glutamine + H2O + UTP => ADP + CTP + L-glutamate + 2 H+ + phosphate in the cytosol. CTP Synthase (Glutamine) (EC 6.3.4.2), encoded by 868191.3.3269_19.peg.
- (S)-dihydroorotate + Ubiquinone-8 => Orotate + Ubiquinol-8 in the cytosol. dihydoorotic acid dehydrogenase (quinone8) (EC 1.3.5.2), encoded by 868191.3.1126_12.peg.
- Orotate + 5-Phospho-alpha-D-ribose 1-diphosphate => Orotidine 5-phosphate + Diphosphate in the cytosol. Orotidine-5-phosphate pyrophosphate phosphoribosyltransferase (EC 2.4.2.10), encoded by 868191.3.4298_13.peg.
- H+ + Orotidine 5-phosphate => CO2 + UMP in the cytosol. Orotidine-5-Phosphate Decarboxylase (EC 4.1.1.23), encoded by 868191.3.1522_14.peg.
- (S)-dihydroorotate + Menaquinone 8 => Menaquinol 8 + Orotate in the cytosol. dihydroorotic acid (menaquinone-8) (EC 1.3.5.2), encoded by 868191.3.1126_12.peg.
- ATP + Uridine => ADP + H+ + UMP in the cytosol. Uridine Kinase (ATP:Uridine) (EC 2.7.1.213, 2.7.1.48), encoded by BE86_RS13730 or WP_001295424.1 or (BE86_RS09875 or WP_000808376.1).
- Cytidine + dCTP => CMP + dCDP + H+ in the cytosol. cytidine kinase (dCTP:Cytidine) (EC 2.7.1.48), encoded by BE86_RS13730 or (WP_000808376.1 or BE86_RS09875).
- Cytidine + dUTP => CMP + dUDP + H+ in the cytosol. cytidine kinase (dUTP:Cytidine) (EC 2.7.1.48), encoded by BE86_RS13730 or (WP_000808376.1 or BE86_RS09875).
- Cytidine + dATP => CMP + dADP + H+ in the cytosol. cytidine kinase (dATP:Cytidine) (EC 2.7.1.48), encoded by BE86_RS13730 or (BE86_RS09875 or WP_000808376.1).
- Cytidine + dGTP => CMP + dGDP + H+ in the cytosol. cytidine kinase (dGTP:Cytidine) (EC 2.7.1.48), encoded by BE86_RS13730 or (BE86_RS09875 or WP_000808376.1).
- Cytidine + dTTP => CMP + dTDP + H+ in the cytosol. cytidine kinase (dTTP:Cytidine) (EC 2.7.1.48), encoded by BE86_RS13730 or (BE86_RS09875 or WP_000808376.1).
- GTP + Uridine => GDP + H+ + UMP in the cytosol. uridine kinase (GTP:Uridine) (EC 2.7.1.48), encoded by BE86_RS13730 or WP_001295424.1 or (BE86_RS09875 or WP_000808376.1).
- ITP(3-) + Uridine => H+ + IDP(3-) + UMP in the cytosol. uridine kinase (ITP:Uridine) (EC 2.7.1.48), encoded by BE86_RS13730 or WP_001295424.1 or (WP_000808376.1 or BE86_RS09875).
- Uridine + UTP => H+ + UDP + UMP in the cytosol. uridine kinase (UTP:Uridine) (EC 2.7.1.48), encoded by BE86_RS13730 or (BE86_RS09875 or WP_000808376.1).
- dCTP + Uridine => dCDP + H+ + UMP in the cytosol. uridine kinase (dCTP:Uridine) (EC 2.7.1.48), encoded by BE86_RS13730 or (WP_000808376.1 or BE86_RS09875).
- dUTP + Uridine => dUDP + H+ + UMP in the cytosol. uridine kinase (dUTP:Uridine) (EC 2.7.1.48), encoded by BE86_RS13730 or (WP_000808376.1 or BE86_RS09875).
- dATP + Uridine => dADP + H+ + UMP in the cytosol. uridine kinase (dATP:Uridine) (EC 2.7.1.48), encoded by BE86_RS13730 or (WP_000808376.1 or BE86_RS09875).
- dGTP + Uridine => dGDP + H+ + UMP in the cytosol. uridine kinase (dGTP:Uridine) (EC 2.7.1.48), encoded by BE86_RS13730 or (WP_000808376.1 or BE86_RS09875).
- dTTP + Uridine => dTDP + H+ + UMP in the cytosol. uridine kinase (dTTP:Uridine) (EC 2.7.1.48), encoded by BE86_RS13730 or (BE86_RS09875 or WP_000808376.1).
- alpha-D-Ribose 5-phosphate + uracil <=> H2O + Pseudouridine 5-phosphate in the cytosol. yUMP synthetase (EC 4.2.1.70), encoded by (BE86_RS12105 and BE86_RS07715) or (unknown gene and BE86_RS17960 and BE86_RS12700 and BE86_RS23985 and BE86_RS10780 and (BE86_RS18900 or WP_000846343.1)).

Genes: 868191.3.5050_5.peg, 868191.3.147_4.peg, 868191.3.148_1.peg, 868191.3.3269_19.peg, 868191.3.1126_12.peg, 868191.3.1267_6.peg, 868191.3.1522_14.peg, 868191.3.4298_13.peg, BE86_RS13730, WP_001295424.1, BE86_RS09875, WP_000808376.1, BE86_RS12105, BE86_RS07715, BE86_RS17960, BE86_RS12700, BE86_RS23985, BE86_RS10780, BE86_RS18900, WP_000846343.1